# Metabolic pathways - Corynebacterium wankanglinii (part 3 of 3)
KEGG pathway cwk01100
Organism: Corynebacterium wankanglinii (Prokaryotes > Bacteria > Actinomycetota > Corynebacterium)
Projected from a reference pathway through KEGG orthologs, so not all of it need apply to this organism.

Further reactions
Pyruvate <=> Acetyl-CoA. Pyruvate + CoA + NAD+ <=> Acetyl-CoA + CO2 + NADH + H+ (R00209, EC 1.2.1.104). Catalysed by pyruvate dehydrogenase E1 component: aceE (IA203_08585); pyruvate dehydrogenase E2 component (dihydrolipoyllysine-residue acetyltransferase): sucB (IA203_08400).
Pyruvate <=> Acetyl-CoA. Acetyl-CoA + Formate <=> CoA + Pyruvate (R00212, EC 2.3.1.54). Catalysed by formate C-acetyltransferase: IA203_06410.
Pyruvate <=> (R)-Lactate. (R)-Lactate + Acceptor <=> Pyruvate + Reduced acceptor (R00297, EC 1.1.99.6). Catalysed by D-lactate dehydrogenase: IA203_03690.
Pyruvate <=> (S)-Lactate. (S)-Lactate + NAD+ <=> Pyruvate + NADH + H+ (R00703, EC 1.1.1.27). Catalysed by L-lactate dehydrogenase: IA203_05180.
Pyruvate <=> L-Cysteine. L-Cysteine + H2O <=> Hydrogen sulfide + Pyruvate + Ammonia (R00782, EC 4.4.1.13). Catalysed by cysteine-S-conjugate beta-lyase: IA203_09120.
L-Cystine <=> Thiocysteine. L-Cystine + H2O <=> Pyruvate + Ammonia + Thiocysteine (R02408, EC 4.4.1.13). Catalysed by cysteine-S-conjugate beta-lyase: IA203_09120.
D-Alanine <=> D-Alanyl-D-alanine. ATP + 2 D-Alanine <=> ADP + Orthophosphate + D-Alanyl-D-alanine (R01150, EC 6.3.2.4). Catalysed by D-alanine-D-alanine ligase: IA203_05895.
L-Cysteine + [Enzyme]-cysteine <=> [Enzyme]-S-sulfanylcysteine. [Enzyme]-cysteine + L-Cysteine <=> [Enzyme]-S-sulfanylcysteine + L-Alanine (R07460, EC 2.8.1.7). Catalysed by cysteine desulfurase: IA203_05510.
Phosphoenolpyruvate <=> Pyruvate. Nucleoside triphosphate + Pyruvate <=> NDP + Phosphoenolpyruvate (R02320, EC 2.7.1.40). Catalysed by pyruvate kinase: pyk.
2-Oxoglutarate <=> Succinyl-CoA. 2-Oxoglutarate + CoA + NAD+ <=> Succinyl-CoA + CO2 + NADH + H+ (R08549, EC 1.2.1.105). Catalysed by multifunctional 2-oxoglutarate metabolism enzyme: IA203_05115.
(S)-3-Hydroxyisobutyrate <=> (S)-Methylmalonate semialdehyde. (S)-3-Hydroxyisobutyrate + NAD+ <=> (S)-Methylmalonate semialdehyde + NADH + H+ (R05066, EC 1.1.1.31). Catalysed by 3-hydroxyisobutyrate dehydrogenase: IA203_01920.
D-Phenylalanine <=> Phenylpyruvate. D-Phenylalanine + H2O + Quinone <=> Phenylpyruvate + Ammonia + Hydroquinone (R01374, EC 1.4.5.1). Catalysed by D-amino-acid dehydrogenase: IA203_07375.
3-Fumarylpyruvate <=> Fumarate + Pyruvate. 3-Fumarylpyruvate + H2O <=> Fumarate + Pyruvate (R01085, EC 3.7.1.5). Catalysed by acylpyruvate hydrolase: IA203_04315.
D-Fructose 6-phosphate <=> D-Fructose 1,6-bisphosphate. Diphosphate + D-Fructose 6-phosphate <=> Orthophosphate + D-Fructose 1,6-bisphosphate (R00764, EC 2.7.1.90). Catalysed by ATP-dependent phosphofructokinase / diphosphate-dependent phosphofructokinase: IA203_05620.
Guanosine 3'-diphosphate 5'-triphosphate <=> Guanosine 3',5'-bis(diphosphate). Guanosine 3'-diphosphate 5'-triphosphate + H2O <=> Guanosine 3',5'-bis(diphosphate) + Orthophosphate (R03409, EC 3.6.1.11, 3.6.1.40). Catalysed by exopolyphosphatase / guanosine-5'-triphosphate,3'-diphosphate pyrophosphatase: IA203_01805.
GDP <=> GTP. GTP + Pyruvate <=> GDP + Phosphoenolpyruvate (R00430, EC 2.7.1.40). Catalysed by pyruvate kinase: pyk.
GTP <=> 3',5'-Cyclic GMP. GTP <=> 3',5'-Cyclic GMP + Diphosphate (R00434, EC 4.6.1.1). Catalysed by adenylate cyclase: IA203_01580.
Guanosine <=> Guanine. Guanosine + H2O <=> Guanine + D-Ribose (R01677, EC 3.2.2.1). Catalysed by purine nucleosidase: IA203_05150.
Xanthosine <=> Xanthine. Xanthosine + H2O <=> Xanthine + D-Ribose (R02143, EC 3.2.2.1). Catalysed by purine nucleosidase: IA203_05150.
Xanthosine 5'-phosphate <=> Xanthosine. Xanthosine 5'-phosphate + H2O <=> Xanthosine + Orthophosphate (R02719, EC 3.1.3.5). Catalysed by 5'-nucleotidase: IA203_04815, IA203_07115; 5'-nucleotidase: IA203_08600.
dGTP <=> dGMP. dGTP + H2O <=> dGMP + Diphosphate (R01855, EC 3.6.1.-). Catalysed by XTP/dITP diphosphohydrolase: rdgB (IA203_09660).
dGTP <=> Deoxyguanosine. dGTP + H2O <=> Deoxyguanosine + Triphosphate (R01856, EC 3.1.5.1). Catalysed by dGTPase: IA203_08960.
Deoxyguanosine <=> dGMP. dGMP + H2O <=> Deoxyguanosine + Orthophosphate (R01968, EC 3.1.3.5). Catalysed by 5'-nucleotidase: IA203_04815, IA203_07115; 5'-nucleotidase: IA203_08600.
Dihydrofolate <=> Folate. Dihydrofolate + NAD+ <=> Folate + NADH + H+ (R02235, EC 1.5.1.3). Catalysed by dihydrofolate reductase: IA203_03835.
Folate <=> Tetrahydrofolate. Tetrahydrofolate + 2 NAD+ <=> Folate + 2 NADH + 2 H+ (R00937, EC 1.5.1.3). Catalysed by dihydrofolate reductase: IA203_03835.
Folinic acid <=> 5,10-Methenyltetrahydrofolate. ATP + Folinic acid + H+ <=> ADP + Orthophosphate + 5,10-Methenyltetrahydrofolate (R02301, EC 6.3.3.2). Catalysed by 5-formyltetrahydrofolate cyclo-ligase: IA203_04015.
Tetrahydrofolate <=> 10-Formyltetrahydrofolate. L-Methionyl-tRNA + 10-Formyltetrahydrofolate <=> Tetrahydrofolate + N-Formylmethionyl-tRNA (R03940, EC 2.1.2.9). Catalysed by methionyl-tRNA formyltransferase: IA203_06900.
Tetrahydrofolate <=> 5,10-Methenyltetrahydrofolate. 5'-Phosphoribosylglycinamide + 5,10-Methenyltetrahydrofolate + H2O <=> 5'-Phosphoribosyl-N-formylglycinamide + Tetrahydrofolate (R04326, EC 2.1.2.2). Catalysed by phosphoribosylglycinamide formyltransferase 1: IA203_03910.
Folate <=> Tetrahydrofolate. Tetrahydrofolate + 2 NADP+ <=> Folate + 2 NADPH + 2 H+ (R00940, EC 1.5.1.3). Catalysed by dihydrofolate reductase: IA203_03835.
Dihydrofolate <=> Folate. Dihydrofolate + NADP+ <=> Folate + NADPH + H+ (R02236, EC 1.5.1.3). Catalysed by dihydrofolate reductase: IA203_03835.
L-Methionine <=> Methanethiol. O-Acetyl-L-homoserine + Methanethiol <=> L-Methionine + Acetate (R00651, EC 2.5.1.49). Catalysed by O-acetylhomoserine (thiol)-lyase: IA203_02865.
Adenylyl sulfate <=> P1,P4-Bis(5'-adenosyl)tetraphosphate. Adenylyl sulfate + ATP <=> Sulfate + P1,P4-Bis(5'-adenosyl)tetraphosphate (R01618, EC 2.7.7.53). Catalysed by ATP adenylyltransferase: IA203_07185.
AMP <=> Adenine. AMP + H2O <=> Adenine + D-Ribose 5-phosphate (R00182, EC 3.2.2.4). Catalysed by AMP nucleosidase: amn (IA203_00955).
Adenosine <=> Adenine. Adenosine + H2O <=> Adenine + D-Ribose (R01245, EC 3.2.2.1). Catalysed by purine nucleosidase: IA203_05150.
Adenosine <=> Adenine. Adenosine + Orthophosphate <=> Adenine + alpha-D-Ribose 1-phosphate (R01561, EC 2.4.2.1). Catalysed by purine-nucleoside/S-methyl-5'-thioadenosine phosphorylase / adenosine deaminase: pgeF.
AMP <=> Adenine. AMP + Diphosphate <=> Adenine + 5-Phospho-alpha-D-ribose 1-diphosphate (R00190, EC 2.4.2.7). Catalysed by adenine phosphoribosyltransferase: IA203_07125.
P1,P4-Bis(5'-adenosyl)tetraphosphate <=> ADP. ADP + ATP <=> Orthophosphate + P1,P4-Bis(5'-adenosyl)tetraphosphate (R00126, EC 2.7.7.53). Catalysed by ATP adenylyltransferase: IA203_07185.
ATP <=> 3',5'-Cyclic AMP. ATP <=> 3',5'-Cyclic AMP + Diphosphate (R00089, EC 4.6.1.1). Catalysed by adenylate cyclase: IA203_01580.
dATP <=> dADP. dATP + Pyruvate <=> dADP + Phosphoenolpyruvate (R01138, EC 2.7.1.40). Catalysed by pyruvate kinase: pyk.
dADP <=> dAMP. ATP + dAMP <=> ADP + dADP (R01547, EC 2.7.4.3). Catalysed by adenylate kinase: IA203_02495.
dAMP <=> Deoxyadenosine. dAMP + H2O <=> Deoxyadenosine + Orthophosphate (R02088, EC 3.1.3.5). Catalysed by 5'-nucleotidase: IA203_04815, IA203_07115; 5'-nucleotidase: IA203_08600.
1-(5'-Phosphoribosyl)-5-amino-4-imidazolecarboxamide <=> 5-Amino-4-imidazolecarboxyamide. 1-(5'-Phosphoribosyl)-5-amino-4-imidazolecarboxamide + Diphosphate <=> 5-Amino-4-imidazolecarboxyamide + 5-Phospho-alpha-D-ribose 1-diphosphate (R04378, EC 2.4.2.7). Catalysed by adenine phosphoribosyltransferase: IA203_07125.
Inosine <=> Hypoxanthine. Inosine + H2O <=> Hypoxanthine + D-Ribose (R01770, EC 3.2.2.1, 3.2.2.2). Catalysed by purine nucleosidase: IA203_05150; inosine/uridine nucleosidase: IA203_08640.
Dimethylallyl diphosphate <=> tRNA containing 6-isopentenyladenosine. Dimethylallyl diphosphate + tRNA adenine <=> Diphosphate + tRNA containing 6-isopentenyladenosine (R01122, EC 2.5.1.75). Catalysed by tRNA dimethylallyltransferase: miaA (IA203_07445).
2-Oxobutanoate <=> Propanoyl-CoA. 2-Oxobutanoate + CoA <=> Propanoyl-CoA + Formate (R06987, EC 2.3.1.54). Catalysed by formate C-acetyltransferase: IA203_06410.
D-Fructose <=> D-Fructose 6-phosphate. ATP + D-Fructose <=> ADP + D-Fructose 6-phosphate (R00760, EC 2.7.1.4). Catalysed by fructokinase: IA203_02395.
beta-D-Glucose <=> beta-D-Glucose 6-phosphate. ATP + beta-D-Glucose <=> ADP + beta-D-Glucose 6-phosphate (R01600, EC 2.7.1.2). Catalysed by glucokinase: IA203_08310.
beta-D-Glucose <=> beta-D-Glucose 6-phosphate. Polyphosphate + beta-D-Glucose <=> Polyphosphate + beta-D-Glucose 6-phosphate (R02187, EC 2.7.1.63). Catalysed by polyphosphate glucokinase: IA203_07305.
CTP <=> CMP. CTP + H2O <=> CMP + Diphosphate (R00515, EC 3.6.1.-). Catalysed by nucleoside triphosphate pyrophosphatase: maf (IA203_03025).
CMP <=> Cytidine. CMP + H2O <=> Cytidine + Orthophosphate (R00511, EC 3.1.3.5). Catalysed by 5'-nucleotidase: IA203_04815, IA203_07115; 5'-nucleotidase: IA203_08600.
Uridine <=> Uracil. Uridine + H2O <=> Uracil + D-Ribose (R01080, EC 3.2.2.3). Catalysed by inosine/uridine nucleosidase: IA203_08640.
CDP <=> CMP. ATP + CMP <=> ADP + CDP (R00512, EC 2.7.4.25). Catalysed by CMP/dCMP kinase: IA203_06285.
dUDP <=> dUMP. ATP + dUMP <=> ADP + dUDP (R02098, EC 2.7.4.9). Catalysed by dTMP kinase: IA203_03155.
L-Serine <=> Dehydroalanine. L-Serine <=> Dehydroalanine + H2O (R00590, EC 4.3.1.17). Catalysed by L-serine dehydratase: IA203_07085.
Uroporphyrinogen I <=> Coproporphyrinogen I. Uroporphyrinogen I <=> Coproporphyrinogen I + 4 CO2 (R04972, EC 4.1.1.37). Catalysed by uroporphyrinogen decarboxylase: hemE.
UMP <=> UTP. UTP + H2O <=> UMP + Diphosphate (R00662, EC 3.6.1.-). Catalysed by nucleoside triphosphate pyrophosphatase: maf.
UMP <=> Uridine. UMP + H2O <=> Uridine + Orthophosphate (R00963, EC 3.1.3.5). Catalysed by 5'-nucleotidase: IA203_04815, IA203_07115; 5'-nucleotidase: IA203_08600.
UMP <=> Uracil. UMP + Diphosphate <=> Uracil + 5-Phospho-alpha-D-ribose 1-diphosphate (R00966, EC 2.4.2.9). Catalysed by uracil phosphoribosyltransferase: upp (IA203_02955); pyrimidine operon attenuation protein / uracil phosphoribosyltransferase: pyrR (IA203_06975).
Thiamin diphosphate <=> Thiamin monophosphate. Thiamin diphosphate + H2O <=> Thiamin monophosphate + Orthophosphate (R00615, EC 3.6.1.-). Catalysed by ribosome biogenesis GTPase / thiamine phosphate phosphatase: rsgA.
Thiamin diphosphate <=> Thiamin triphosphate. Thiamin diphosphate + ADP <=> Thiamin triphosphate + AMP (R11319, EC 2.7.4.3). Catalysed by adenylate kinase: IA203_02495.
1-Phosphatidyl-D-myo-inositol <=> Inositol 1-phosphate. 1-Phosphatidyl-D-myo-inositol + H2O <=> Inositol 1-phosphate + 1,2-Diacyl-sn-glycerol (R03332, EC 3.1.4.3). Catalysed by phospholipase C: IA203_09180.
Inositol 1-phosphate <=> myo-Inositol. Inositol 1-phosphate + H2O <=> myo-Inositol + Orthophosphate (R01185, EC 3.1.3.25). Catalysed by myo-inositol-1(or 4)-monophosphatase: IA203_08005.
1-Phosphatidyl-D-myo-inositol <=> Phosphatidyl-myo-inositol monomannoside. GDP-D-mannose + 1-Phosphatidyl-D-myo-inositol <=> GDP + Phosphatidyl-myo-inositol monomannoside (R12038, EC 2.4.1.345). Catalysed by phosphatidyl-myo-inositol alpha-mannosyltransferase: IA203_07170.
Triacylated phosphatidyl-myo-inositol monomannoside <=> Triacylated phosphatidyl-myo-inositol dimannoside. GDP-D-mannose + Triacylated phosphatidyl-myo-inositol monomannoside <=> GDP + Triacylated phosphatidyl-myo-inositol dimannoside (R12041, EC 2.4.1.346). Catalysed by phosphatidyl-myo-inositol dimannoside synthase: IA203_08315.
Phosphatidyl-myo-inositol monomannoside <=> Phosphatidyl-myo-inositol dimannoside. GDP-D-mannose + Phosphatidyl-myo-inositol monomannoside <=> GDP + Phosphatidyl-myo-inositol dimannoside (R12040, EC 2.4.1.346). Catalysed by phosphatidyl-myo-inositol dimannoside synthase: IA203_08315.
2-Polyprenyl-6-methoxy-1,4-benzoquinone <=> 2-Polyprenyl-3-methyl-6-methoxy-1,4-benzoquinone. 2-Polyprenyl-6-methoxy-1,4-benzoquinone + S-Adenosyl-L-methionine <=> 2-Polyprenyl-3-methyl-6-methoxy-1,4-benzoquinone + S-Adenosyl-L-homocysteine (R08774). Catalysed by demethylmenaquinone methyltransferase / 2-methoxy-6-polyprenyl-1,4-benzoquinol methylase: IA203_02190.
meso-2,6-Diaminoheptanedioate <=> UDP-N-acetylmuramoyl-L-alanyl-gamma-D-glutamyl-meso-2,6-diaminopimelate. ATP + UDP-N-acetylmuramoyl-L-alanyl-D-glutamate + meso-2,6-Diaminoheptanedioate <=> ADP + Orthophosphate + UDP-N-acetylmuramoyl-L-alanyl-gamma-D-glutamyl-meso-2,6-diaminopimelate (R02788, EC 6.3.2.13). Catalysed by UDP-N-acetylmuramoyl-L-alanyl-D-glutamate--2,6-diaminopimelate ligase: IA203_08230.
UDP-N-acetylmuramoyl-L-alanyl-gamma-D-glutamyl-meso-2,6-diaminopimelate <=> UDP-N-acetylmuramoyl-L-alanyl-D-glutamyl-6-carboxy-L-lysyl-D-alanyl-D-alanine. ATP + UDP-N-acetylmuramoyl-L-alanyl-gamma-D-glutamyl-meso-2,6-diaminopimelate + D-Alanyl-D-alanine <=> ADP + Orthophosphate + UDP-N-acetylmuramoyl-L-alanyl-D-glutamyl-6-carboxy-L-lysyl-D-alanyl-D-alanine (R04617, EC 6.3.2.10). Catalysed by UDP-N-acetylmuramoyl-tripeptide--D-alanyl-D-alanine ligase: IA203_08225.
UDP-N-acetylmuramoyl-L-alanyl-D-glutamyl-6-carboxy-L-lysyl-D-alanyl-D-alanine <=> Undecaprenyl-diphospho-N-acetylmuramoyl-L-alanyl-D-glutamyl-meso-2,6-diaminopimeloyl-D-alanyl-D-alanine. UDP-N-acetylmuramoyl-L-alanyl-D-glutamyl-6-carboxy-L-lysyl-D-alanyl-D-alanine + di-trans,poly-cis-Undecaprenyl phosphate <=> UMP + Undecaprenyl-diphospho-N-acetylmuramoyl-L-alanyl-D-glutamyl-meso-2,6-diaminopimeloyl-D-alanyl-D-alanine (R05630, EC 2.7.8.13). Catalysed by phospho-N-acetylmuramoyl-pentapeptide-transferase: IA203_08220.
Undecaprenyl-diphospho-N-acetylmuramoyl-L-alanyl-D-glutamyl-meso-2,6-diaminopimeloyl-D-alanyl-D-alanine <=> Undecaprenyl-diphospho-N-acetylmuramoyl-(N-acetylglucosamine)-L-alanyl-D-glutamyl-meso-2,6-diaminopimeloyl-D-alanyl-D-alanine. Undecaprenyl-diphospho-N-acetylmuramoyl-L-alanyl-D-glutamyl-meso-2,6-diaminopimeloyl-D-alanyl-D-alanine + UDP-N-acetyl-alpha-D-glucosamine <=> Undecaprenyl-diphospho-N-acetylmuramoyl-(N-acetylglucosamine)-L-alanyl-D-glutamyl-meso-2,6-diaminopimeloyl-D-alanyl-D-alanine + UDP (R05032, EC 2.4.1.227). Catalysed by UDP-N-acetylglucosamine--N-acetylmuramyl-(pentapeptide) pyrophosphoryl-undecaprenol N-acetylglucosamine transferase: IA203_08205.
Sucrose <=> D-Glucose + D-Fructose. Sucrose + H2O <=> D-Fructose + D-Glucose (R00801, EC 3.2.1.26). Catalysed by beta-fructofuranosidase: IA203_05065.
Phenylacetyl-CoA <=> Phenylacetic acid. Phenylacetyl-CoA + H2O <=> Phenylacetic acid + CoA (R09840, EC 3.1.2.-). Catalysed by acyl-CoA thioesterase: IA203_04345.
3-Hydroxyanthranilate <=> Cinnavalininate. 2 3-Hydroxyanthranilate + 4 Oxygen <=> Cinnavalininate + 2 Superoxide + 2 Hydrogen peroxide + 2 H+ (R02670, EC 1.11.1.6). Catalysed by catalase: IA203_03045.
Nicotinate D-ribonucleotide <=> Nicotinate. Nicotinate D-ribonucleotide + Diphosphate + ADP + Orthophosphate <=> Nicotinate + 5-Phospho-alpha-D-ribose 1-diphosphate + ATP + H2O + H+ (R01724, EC 6.3.4.21). Catalysed by nicotinate phosphoribosyltransferase: IA203_09695.
Nicotinate <=> Nicotinamide. Nicotinamide + H2O <=> Nicotinate + Ammonia (R01268, EC 3.5.1.19). Catalysed by nicotinamidase/pyrazinamidase: IA203_09605.
Nicotinate D-ribonucleotide <=> Deamino-NAD+. Deamino-NAD+ + H2O <=> AMP + Nicotinate D-ribonucleotide (R03004, EC 3.6.1.22). Catalysed by NAD+ diphosphatase: IA203_03295.
Nicotinate D-ribonucleotide <=> Nicotinate D-ribonucleoside. Nicotinate D-ribonucleotide + H2O <=> Nicotinate D-ribonucleoside + Orthophosphate (R03346, EC 3.1.3.5). Catalysed by 5'-nucleotidase: IA203_04815, IA203_07115; 5'-nucleotidase: IA203_08600.
NAD+ <=> Nicotinamide. NAD+ + Histone N6-acetyl-L-lysine + H2O <=> Nicotinamide + Histone-L-lysine + O-Acetyl-ADP-ribose + H+ (R10633, EC 2.3.1.286). Catalysed by NAD-dependent protein deacetylase/lipoamidase: IA203_07695.
NAD+ <=> Nicotinamide. NAD+ + Protein N6-acetyl-L-lysine + H2O <=> Nicotinamide + Protein lysine + O-Acetyl-ADP-ribose + H+ (R10634, EC 2.3.1.286). Catalysed by NAD-dependent protein deacetylase/lipoamidase: IA203_07695.
dGDP <=> dGTP. dGTP + Pyruvate <=> dGDP + Phosphoenolpyruvate (R01858, EC 2.7.1.40). Catalysed by pyruvate kinase: pyk.
dGDP <=> dGMP. ATP + dGMP <=> ADP + dGDP (R02090, EC 2.7.4.8). Catalysed by guanylate kinase: gmk.
dCDP <=> dCMP. ATP + dCMP <=> ADP + dCDP (R01665, EC 2.7.4.25). Catalysed by CMP/dCMP kinase: IA203_06285.
L-Alanine <=> D-Alanine (R00401, EC 5.1.1.1). Catalysed by alanine racemase: alr (IA203_02625).
Indole <=> L-Tryptophan. L-Serine + Indole <=> L-Tryptophan + H2O (R00674, EC 4.2.1.20). Catalysed by tryptophan synthase alpha chain: trpA; tryptophan synthase beta chain: trpB.
Pyridoxal phosphate <=> Pyridoxamine phosphate. Pyridoxamine phosphate + H2O + Oxygen <=> Pyridoxal phosphate + Ammonia + Hydrogen peroxide (R00277, EC 1.4.3.5). Catalysed by pyridoxamine 5'-phosphate oxidase: IA203_04890.
Pyridoxamine phosphate <=> Pyridoxamine. ATP + Pyridoxamine <=> ADP + Pyridoxamine phosphate (R02493, EC 2.7.1.35). Catalysed by pyridoxine kinase: pdxY.
dTTP <=> dTMP. dTTP + H2O <=> dTMP + Diphosphate (R11323, EC 3.6.1.-). Catalysed by nucleoside triphosphate pyrophosphatase: maf.
Thymidine <=> dTMP. dTMP + H2O <=> Thymidine + Orthophosphate (R01569, EC 3.1.3.5). Catalysed by 5'-nucleotidase: IA203_04815, IA203_07115; 5'-nucleotidase: IA203_08600.
7,8-Diaminononanoate <=> 8-Amino-7-(carboxyamino)nonanoate. 7,8-Diaminononanoate + CO2 <=> 8-Amino-7-(carboxyamino)nonanoate (R12933, EC 6.3.3.3). Catalysed by dethiobiotin synthetase: bioD.
Biotin <=> Biotinyl-5'-AMP. ATP + Biotin <=> Diphosphate + Biotinyl-5'-AMP (R01074, EC 6.3.4.15). Catalysed by BirA family transcriptional regulator, biotin operon repressor / biotin---[acetyl-CoA-carboxylase] ligase: IA203_03050.
Biotinyl-5'-AMP <=> Holo-[carboxylase]. Biotinyl-5'-AMP + Apo-[carboxylase] <=> AMP + Holo-[carboxylase] (R05145, EC 6.3.4.15). Catalysed by BirA family transcriptional regulator, biotin operon repressor / biotin---[acetyl-CoA-carboxylase] ligase: IA203_03050.
ADP-glucose <=> alpha-Maltose 1-phosphate. ADP-glucose + D-Glucose 1-phosphate <=> ADP + alpha-Maltose 1-phosphate (R11530, EC 2.4.1.342). Catalysed by alpha-maltose-1-phosphate synthase: glgA (IA203_05070).
alpha-Maltose 1-phosphate <=> Amylose. alpha-Maltose 1-phosphate + Amylose(n) <=> Orthophosphate + Amylose(n+2) (R09994, EC 2.4.99.16). Catalysed by starch synthase (maltosyl-transferring): IA203_05490.
Maltose <=> D-Glucose. Amylose + n D-Glucose <=> n Maltose (R05196, EC 2.4.1.25). Catalysed by 4-alpha-glucanotransferase: malQ.
Tetrahydrobiopterin <=> 7,8-Dihydrobiopterin. Tetrahydrobiopterin + NADP+ <=> 7,8-Dihydrobiopterin + NADPH + H+ (R11765, EC 1.5.1.3). Catalysed by dihydrofolate reductase: IA203_03835.
5-Oxoproline <=> L-Glutamate. ATP + 5-Oxoproline + 2 H2O <=> ADP + Orthophosphate + L-Glutamate (R00251, EC 3.5.2.9). Catalysed by 5-oxoprolinase (ATP-hydrolysing) subunit A: IA203_04160.
D-Tagatose 6-phosphate <=> D-Tagatose 1,6-bisphosphate. D-Tagatose 6-phosphate + ATP <=> D-Tagatose 1,6-bisphosphate + ADP (R03236, EC 2.7.1.11). Catalysed by ATP-dependent phosphofructokinase / diphosphate-dependent phosphofructokinase: IA203_05620.
myo-Inositol 4-phosphate <=> myo-Inositol. myo-Inositol 4-phosphate + H2O <=> myo-Inositol + Orthophosphate (R01186, EC 3.1.3.25). Catalysed by myo-inositol-1(or 4)-monophosphatase: IA203_08005.
3'-Phosphoadenylyl sulfate <=> Adenylyl sulfate. 3'-Phosphoadenylyl sulfate + H2O <=> Adenylyl sulfate + Orthophosphate (R00508, EC 3.1.3.7). Catalysed by 3'(2'), 5'-bisphosphate nucleotidase: IA203_03845; bifunctional oligoribonuclease and PAP phosphatase NrnA: IA203_07640.
Raffinose <=> Melibiose. Raffinose + H2O <=> Melibiose + D-Fructose (R02410, EC 3.2.1.26). Catalysed by beta-fructofuranosidase: IA203_05065.
Stachyose <=> D-Gal alpha 1->6D-Gal alpha 1->6D-Glucose. Stachyose + H2O <=> D-Gal alpha 1->6D-Gal alpha 1->6D-Glucose + D-Fructose (R03635, EC 3.2.1.26). Catalysed by beta-fructofuranosidase: IA203_05065.
sn-Glycerol 3-phosphate <=> Glycerol. sn-Glycerol 3-phosphate + H2O <=> Glycerol + Orthophosphate (R00841, EC 3.1.3.21). Catalysed by glycerol-1-phosphatase: IA203_06215.
sn-Glycerol 3-phosphate <=> Glycerone phosphate. sn-Glycerol 3-phosphate + NAD+ <=> Glycerone phosphate + NADH + H+ (R00842, EC 1.1.1.94). Catalysed by glycerol-3-phosphate dehydrogenase (NAD(P)+): IA203_05890.
sn-Glycerol 3-phosphate <=> Glycerone phosphate. sn-Glycerol 3-phosphate + NADP+ <=> Glycerone phosphate + NADPH + H+ (R00844, EC 1.1.1.94). Catalysed by glycerol-3-phosphate dehydrogenase (NAD(P)+): IA203_05890.
CDP-diacylglycerol <=> Phosphatidylglycerophosphate. CDP-diacylglycerol + sn-Glycerol 3-phosphate <=> CMP + Phosphatidylglycerophosphate (R01801, EC 2.7.8.5). Catalysed by CDP-diacylglycerol---glycerol-3-phosphate 3-phosphatidyltransferase: pgsA (IA203_07530).
D-Glucose 6-phosphate <=> D-Glucose. ATP + D-Glucose <=> ADP + D-Glucose 6-phosphate (R00299, EC 2.7.1.2). Catalysed by glucokinase: IA203_08310.
D-Glucose 6-phosphate <=> D-Fructose 6-phosphate (R00771, EC 5.3.1.9). Catalysed by glucose-6-phosphate isomerase: pgi.
Cys-Gly <=> Glycine + L-Cysteine. Cys-Gly + H2O <=> L-Cysteine + Glycine (R00899, EC 3.4.11.1, 3.4.11.2). Catalysed by leucyl aminopeptidase: IA203_08390; aminopeptidase N: pepN (IA203_09495).
R-S-Cysteinylglycine <=> S-Substituted L-cysteine. R-S-Cysteinylglycine + H2O <=> S-Substituted L-cysteine + Glycine (R04951, EC 3.4.11.1, 3.4.11.2). Catalysed by leucyl aminopeptidase: IA203_08390; aminopeptidase N: pepN.
Nitroalkane <=> Nitrite. Ethylnitronate + Oxygen + Reduced FMN <=> Acetaldehyde + Nitrite + FMN + H2O (R00025, EC 1.13.12.16). Catalysed by nitronate monooxygenase: IA203_04310.
L-Asparagine <=> L-Aspartate. L-Asparagine + H2O <=> L-Aspartate + Ammonia (R00485, EC 3.5.1.1). Catalysed by L-asparaginase: IA203_08145.
L-Asparagine <=> L-Aspartate. ATP + L-Aspartate + L-Glutamine + H2O <=> AMP + Diphosphate + L-Asparagine + L-Glutamate (R00578, EC 6.3.5.4). Catalysed by asparagine synthase (glutamine-hydrolysing): asnB (IA203_08360).
ITP <=> IMP. ITP + H2O <=> IMP + Diphosphate (R00720, EC 3.6.1.66). Catalysed by XTP/dITP diphosphohydrolase: rdgB.
ITP <=> IDP. ATP + IDP <=> ADP + ITP (R00722, EC 2.7.4.6). Catalysed by nucleoside-diphosphate kinase: ndk.
Dolichyl phosphate D-mannose <=> GDP-mannose + Dolichyl phosphate. GDP-mannose + Dolichyl phosphate <=> GDP + Dolichyl phosphate D-mannose (R01009, EC 2.4.1.83). Catalysed by dolichol-phosphate mannosyltransferase: IA203_06440.
D-Ribose <=> D-Ribose 5-phosphate. ATP + D-Ribose <=> ADP + D-Ribose 5-phosphate (R01051, EC 2.7.1.15). Catalysed by ribokinase: IA203_09160.
O-Acetyl-L-homoserine <=> L-Homocysteine. O-Acetyl-L-homoserine + Hydrogen sulfide <=> L-Homocysteine + Acetate (R01287, EC 2.5.1.49). Catalysed by O-acetylhomoserine (thiol)-lyase: IA203_02865.
Deoxycytidine <=> dCMP. dCMP + H2O <=> Deoxycytidine + Orthophosphate (R01664, EC 3.1.3.5). Catalysed by 5'-nucleotidase: IA203_04815, IA203_07115; 5'-nucleotidase: IA203_08600.
Pyridoxal <=> Pyridoxamine. Pyridoxamine + H2O + Oxygen <=> Pyridoxal + Ammonia + Hydrogen peroxide (R01710, EC 1.4.3.5). Catalysed by pyridoxamine 5'-phosphate oxidase: IA203_04890.
Pyridoxal <=> Pyridoxine. Pyridoxine + Oxygen <=> Pyridoxal + Hydrogen peroxide (R01711, EC 1.4.3.5). Catalysed by pyridoxamine 5'-phosphate oxidase: IA203_04890.
(R)-S-Lactoylglutathione <=> (R)-Lactate. (R)-S-Lactoylglutathione + H2O <=> Glutathione + (R)-Lactate (R01736, EC 3.1.2.6). Catalysed by hydroxyacylglutathione hydrolase: IA203_07095.
O-Acetyl-L-homoserine <=> L-Homoserine. Acetyl-CoA + L-Homoserine <=> CoA + O-Acetyl-L-homoserine (R01776, EC 2.3.1.31). Catalysed by homoserine O-acetyltransferase/O-succinyltransferase: IA203_02860.
O-Acetyl-L-homoserine <=> L-Homocysteine. O-Acetyl-L-homoserine + Thiosulfate + Thioredoxin + H+ <=> L-Homocysteine + Sulfite + Thioredoxin disulfide + Acetate (R02026). Catalysed by O-acetylhomoserine (thiol)-lyase: IA203_02865.
Nicotinamide-beta-riboside <=> Nicotinamide D-ribonucleotide. Nicotinamide D-ribonucleotide + H2O <=> Nicotinamide-beta-riboside + Orthophosphate (R02323, EC 3.1.3.5). Catalysed by 5'-nucleotidase: IA203_04815, IA203_07115; 5'-nucleotidase: IA203_08600.
Nicotinamide D-ribonucleotide <=> NAD+. NAD+ + H2O <=> AMP + Nicotinamide D-ribonucleotide (R00103, EC 3.6.1.22). Catalysed by NAD+ diphosphatase: IA203_03295.
Nicotinamide D-ribonucleotide <=> NAD+. ATP + Nicotinamide D-ribonucleotide <=> Diphosphate + NAD+ (R00137, EC 2.7.7.18). Catalysed by nicotinate-nucleotide adenylyltransferase: IA203_09260.
Nicotinamide D-ribonucleotide <=> Nicotinate D-ribonucleotide. Nicotinamide D-ribonucleotide + H2O <=> Nicotinate D-ribonucleotide + Ammonia (R02322, EC 3.5.1.42). Catalysed by nicotinamide-nucleotide amidase: IA203_07525.
Deoxyuridine <=> dUMP. dUMP + H2O <=> Deoxyuridine + Orthophosphate (R02102, EC 3.1.3.5). Catalysed by 5'-nucleotidase: IA203_04815, IA203_07115; 5'-nucleotidase: IA203_08600.
beta-D-Fructose 6-phosphate <=> alpha-D-Glucose 6-phosphate. alpha-D-Glucose 6-phosphate <=> beta-D-Fructose 6-phosphate (R02740, EC 5.3.1.9). Catalysed by glucose-6-phosphate isomerase: pgi.
2-Deoxy-D-ribose 5-phosphate <=> Deoxyribose. 2-Deoxy-D-ribose 5-phosphate + ADP <=> Deoxyribose + ATP (R02750, EC 2.7.1.15). Catalysed by ribokinase: IA203_09160.
UDP-N-acetylmuramoyl-L-alanine <=> UDP-N-acetylmuramoyl-L-alanyl-D-glutamate. ATP + UDP-N-acetylmuramoyl-L-alanine + D-Glutamate <=> ADP + Orthophosphate + UDP-N-acetylmuramoyl-L-alanyl-D-glutamate (R02783, EC 6.3.2.9). Catalysed by UDP-N-acetylmuramoylalanine--D-glutamate ligase: IA203_08215.
UDP-N-acetylmuramoyl-L-alanyl-gamma-D-glutamyl-L-lysine <=> UDPMurNAc(oyl-L-Ala-D-gamma-Glu-L-Lys-D-Ala-D-Ala). ATP + UDP-N-acetylmuramoyl-L-alanyl-gamma-D-glutamyl-L-lysine + D-Alanyl-D-alanine <=> ADP + Orthophosphate + UDPMurNAc(oyl-L-Ala-D-gamma-Glu-L-Lys-D-Ala-D-Ala) (R04573, EC 6.3.2.10). Catalysed by UDP-N-acetylmuramoyl-tripeptide--D-alanyl-D-alanine ligase: IA203_08225.
UDPMurNAc(oyl-L-Ala-D-gamma-Glu-L-Lys-D-Ala-D-Ala) <=> MurAc(oyl-L-Ala-D-gamma-Glu-L-Lys-D-Ala-D-Ala)-diphospho-undecaprenol. UDPMurNAc(oyl-L-Ala-D-gamma-Glu-L-Lys-D-Ala-D-Ala) + di-trans,poly-cis-Undecaprenyl phosphate <=> UMP + MurAc(oyl-L-Ala-D-gamma-Glu-L-Lys-D-Ala-D-Ala)-diphospho-undecaprenol (R05629, EC 2.7.8.13). Catalysed by phospho-N-acetylmuramoyl-pentapeptide-transferase: IA203_08220.
MurAc(oyl-L-Ala-D-gamma-Glu-L-Lys-D-Ala-D-Ala)-diphospho-undecaprenol <=> Undecaprenyl-diphospho-N-acetylmuramoyl-(N-acetylglucosamine)-L-alanyl-gamma-D-glutamyl-L-lysyl-D-alanyl-D-alanine. MurAc(oyl-L-Ala-D-gamma-Glu-L-Lys-D-Ala-D-Ala)-diphospho-undecaprenol + UDP-N-acetyl-alpha-D-glucosamine <=> Undecaprenyl-diphospho-N-acetylmuramoyl-(N-acetylglucosamine)-L-alanyl-gamma-D-glutamyl-L-lysyl-D-alanyl-D-alanine + UDP (R05662, EC 2.4.1.227). Catalysed by UDP-N-acetylglucosamine--N-acetylmuramyl-(pentapeptide) pyrophosphoryl-undecaprenol N-acetylglucosamine transferase: IA203_08205.
Undecaprenyl-diphospho-N-acetylmuramoyl-(N-acetylglucosamine)-L-alanyl-gamma-D-glutamyl-L-lysyl-D-alanyl-D-alanine <=> Undecaprenyl-diphospho-N-acetylmuramoyl-(N-acetylglucosamine)-L-alanyl-D-isoglutaminyl-L-lysyl-D-alanyl-D-alanine. ATP + Undecaprenyl-diphospho-N-acetylmuramoyl-(N-acetylglucosamine)-L-alanyl-gamma-D-glutamyl-L-lysyl-D-alanyl-D-alanine + Ammonia <=> ADP + Orthophosphate + Undecaprenyl-diphospho-N-acetylmuramoyl-(N-acetylglucosamine)-L-alanyl-D-isoglutaminyl-L-lysyl-D-alanyl-D-alanine (R05030, EC 6.3.5.13). Catalysed by lipid II isoglutaminyl synthase (glutamine-hydrolysing): IA203_01325.
XTP <=> Xanthosine 5'-phosphate. XTP + H2O <=> Xanthosine 5'-phosphate + Diphosphate (R02720, EC 3.6.1.66). Catalysed by XTP/dITP diphosphohydrolase: rdgB.
Pantetheine <=> Pantetheine 4'-phosphate. ATP + Pantetheine <=> ADP + Pantetheine 4'-phosphate (R02971, EC 2.7.1.33). Catalysed by type I pantothenate kinase: IA203_04485.
3-Mercaptolactate <=> Mercaptopyruvate. 3-Mercaptolactate + NAD+ <=> Mercaptopyruvate + NADH + H+ (R03104, EC 1.1.1.27). Catalysed by L-lactate dehydrogenase: IA203_05180.
UDP-N-acetylmuramoyl-L-alanine <=> UDP-N-acetylmuramate. ATP + UDP-N-acetylmuramate + L-Alanine <=> ADP + Orthophosphate + UDP-N-acetylmuramoyl-L-alanine (R03193, EC 6.3.2.8). Catalysed by UDP-N-acetylmuramate--alanine ligase: IA203_08200.
Carbamate <=> Carbamoyl phosphate. ATP + Carbamate <=> ADP + Carbamoyl phosphate (R01395, EC 6.3.5.5). Catalysed by carbamoyl-phosphate synthase large subunit: carB; carbamoyl-phosphate synthase small subunit: carA.
D-Allose 6-phosphate <=> D-Allulose 6-phosphate (R09030, EC 5.3.1.6). Catalysed by ribose 5-phosphate isomerase B: IA203_09485.
L-Selenocysteine <=> L-Alanine + Hydrogen selenide. L-Selenocysteine + Reduced acceptor <=> Hydrogen selenide + L-Alanine + Acceptor (R03599, EC 4.4.1.16). Catalysed by cysteine desulfurase / selenocysteine lyase: IA203_06745.
Glutaminyl-tRNA <=> L-Glutamyl-tRNA(Gln). Glutaminyl-tRNA + L-Glutamate + Orthophosphate + ADP <=> L-Glutamyl-tRNA(Gln) + L-Glutamine + ATP + H2O (R03905, EC 6.3.5.7). Catalysed by aspartyl-tRNA(Asn)/glutamyl-tRNA(Gln) amidotransferase subunit B: gatB (IA203_05665); aspartyl-tRNA(Asn)/glutamyl-tRNA(Gln) amidotransferase subunit C: gatC (IA203_05605).
O-1-Alk-1-enyl-2-acyl-sn-glycero-3-phosphoethanolamine <=> 1-Alkenyl-2-acylglycerol. O-1-Alk-1-enyl-2-acyl-sn-glycero-3-phosphoethanolamine + H2O <=> 1-Alkenyl-2-acylglycerol + Ethanolamine phosphate (R07381, EC 3.1.4.3). Catalysed by phospholipase C: IA203_09180.
L-Selenocystathionine <=> Selenohomocysteine. L-Selenocystathionine + H2O <=> Selenohomocysteine + Ammonia + Pyruvate (R04941, EC 4.4.1.13). Catalysed by cysteine-S-conjugate beta-lyase: IA203_09120.
Selenohomocysteine <=> L-Selenomethionine. Selenohomocysteine + 5-Methyltetrahydropteroyltri-L-glutamate <=> L-Selenomethionine + Tetrahydropteroyltri-L-glutamate (R09365, EC 2.1.1.14). Catalysed by 5-methyltetrahydropteroyltriglutamate--homocysteine methyltransferase: metE.
L-Selenomethionine <=> Selenomethionyl-tRNA(Met). ATP + L-Selenomethionine + tRNA(Met) <=> AMP + Diphosphate + Selenomethionyl-tRNA(Met) (R04773, EC 6.1.1.10). Catalysed by methionyl-tRNA synthetase: IA203_04080.

Other genes on the map
atpB (IA203_05420): F0F1 ATP synthase subunit A [K02108]
IA203_05430: F0F1 ATP synthase subunit B [K02109]
IA203_05425: ATP synthase F0 subunit C [K02110]
IA203_05440: F0F1 ATP synthase subunit alpha [K02111; EC 7.1.2.2, 7.2.2.1]
atpD (IA203_05450): F0F1 ATP synthase subunit beta [K02112; EC 7.1.2.2, 7.2.2.1]
IA203_05435: F0F1 ATP synthase subunit delta [K02113]
IA203_05455: F0F1 ATP synthase subunit epsilon [K02114]
IA203_05445: F0F1 ATP synthase subunit gamma [K02115]
IA203_08355: cytochrome c oxidase subunit II [K02275; EC 7.1.1.9]
nagB (IA203_07420): glucosamine-6-phosphate deaminase [K02564; EC 3.5.99.6]
IA203_06415: NAD(P)/FAD-dependent oxidoreductase [K03885; EC 1.6.5.9]
IA203_08340: c-type cytochrome [K03889; EC 7.1.1.8]
IA203_08335: ubiquinol-cytochrome c reductase iron-sulfur subunit [K03890; EC 7.1.1.8]
IA203_00855: penicillin-binding protein 2 [K05364]
IA203_02930: D-alanyl-D-alanine carboxypeptidase [K07258; EC 3.4.16.4]
IA203_01085: galactan 5-O-arabinofuranosyltransferase [K13686; EC 2.4.2.46]
IA203_08350: cytochrome c oxidase subunit 4 [K27109; EC 7.1.1.9]
IA203_03100: LCP family protein [K27775]

Modules complete in this genome
Tryptophan biosynthesis, chorismate => tryptophan (M00023)
Guanine ribonucleotide biosynthesis, IMP => GDP,GTP (M00050)
Deoxyribonucleotide biosynthesis, ADP/GDP/CDP/UDP => dATP/dGTP/dCTP/dUTP (M00053)
beta-Oxidation, acyl-CoA synthesis (M00086)
Glycolysis, core module involving three-carbon compounds (M00002)
Pentose phosphate pathway (Pentose phosphate cycle) (M00004)
PRPP biosynthesis, ribose-5P => PRPP (M00005)
Pentose phosphate pathway, oxidative phase, glucose-6P => ribulose-5P (M00006)
Pentose phosphate pathway, non-oxidative phase, fructose-6P => ribose-5P (M00007)
Coenzyme A biosynthesis, pantothenate => CoA (M00120)
F-type ATPase, prokaryotes and chloroplasts (M00157)
Leucine biosynthesis, 2-oxoisovalerate => 2-oxoisocaproate (M00432)
Arginine biosynthesis, ornithine => arginine (M00844)
Lipoic acid biosynthesis, plants and bacteria, octanoyl-ACP => dihydrolipoyl-E2/H (M00881)
Pyrimidine deoxyribonucleotide biosynthesis, UDP => dTTP (M00938)
Heme biosynthesis, bacteria, glutamyl-tRNA => coproporphyrin III => heme (M00926)

Related pathways
Glycolysis / Gluconeogenesis; Citrate cycle (TCA cycle); Pentose phosphate pathway; Fructose and mannose metabolism; Galactose metabolism; Fatty acid biosynthesis; Ubiquinone and other terpenoid-quinone biosynthesis; Oxidative phosphorylation; Arginine biosynthesis; Purine metabolism; Pyrimidine metabolism; Alanine, aspartate and glutamate metabolism; Glycine, serine and threonine metabolism; Monobactam biosynthesis; Cysteine and methionine metabolism; Valine, leucine and isoleucine degradation; Valine, leucine and isoleucine biosynthesis; Lysine biosynthesis; Arginine and proline metabolism; Carbapenem biosynthesis; Histidine metabolism; Tyrosine metabolism; Phenylalanine metabolism; Benzoate degradation; Phenylalanine, tyrosine and tryptophan biosynthesis; Selenocompound metabolism; D-Amino acid metabolism; Glutathione metabolism; Starch and sucrose metabolism; Other types of O-glycan biosynthesis; Mannose type O-glycan biosynthesis; Amino sugar and nucleotide sugar metabolism; Streptomycin biosynthesis; Polyketide sugar unit biosynthesis; O-Antigen nucleotide sugar biosynthesis; Peptidoglycan biosynthesis; Teichoic acid biosynthesis; Glycerolipid metabolism; Inositol phosphate metabolism; Glycerophospholipid metabolism; Pyruvate metabolism; Glyoxylate and dicarboxylate metabolism; Nitrotoluene degradation; Propanoate metabolism; Butanoate metabolism; C5-Branched dibasic acid metabolism; One carbon pool by folate; Methane metabolism; Carbon fixation by Calvin cycle; Other carbon fixation pathways; Thiamine metabolism; Riboflavin metabolism; Vitamin B6 metabolism; Nicotinate and nicotinamide metabolism; Pantothenate and CoA biosynthesis; Biotin metabolism; Lipoic acid metabolism; Folate biosynthesis; Porphyrin metabolism; Terpenoid backbone biosynthesis; Nitrogen metabolism; Sulfur metabolism; Biosynthesis of various antibiotics
